Betalain biosynthesis in Methanosarcina mazei (strain ATCC BAA-159 / DSM 3647 / Goe1 / Go1 / JCM 11833 / OCM 88)
Subsystem of Path2Models BMID000000140453, a genome-scale metabolic model of Methanosarcina mazei (strain ATCC BAA-159 / DSM 3647 / Goe1 / Go1 / JCM 11833 / OCM 88). It holds 1 reaction and 1 gene.
The model assigns no subsystems; reactions are grouped by the KEGG pathway of their KEGG reaction, so a group may be only a fragment of its pathway. Arrows are two-way because the pipeline did not curate directions.

reaction | equation | compartment | EC | gene rule | PMID
3,4-Dihydroxy-L-phenylalanine carboxy-lyase | H(+) + L-dopa zwitterion ⇌ CO(2) + dopamine | intracellular | 4.1.1.25, 4.1.1.28 | mfnA [MM_1317] | -